# Cardiolipin Biosynthesis CL(16:0/18:0/16:0/18:1(9Z)) (SMP0068553, PW069566)

Organism: Mus musculus
Category: Metabolic

## Summary
Cardiolipin (CL) is an important component of the inner mitochondrial membrane where it constitutes about 20% of the total lipid composition. It is essential for the optimal function of numerous enzymes that are involved in mitochondrial energy metabolism (Wikipedia). Cardiolipin biosynthesis occurs mainly in the mitochondria, but there also exists an alternative synthesis route for CDP-diacylglycerol that takes place in the endoplasmic reticulum. This second route may supplement this pathway. All membrane-localized enzymes are coloured dark green in the image. First, dihydroxyacetone phosphate (or glycerone phosphate) from glycolysis is used by the cytosolic enzyme glycerol-3-phosphate dehydrogenase [NAD(+)] to synthesize sn-glycerol 3-phosphate. Second, the mitochondrial outer membrane enzyme glycerol-3-phosphate acyltransferase esterifies an acyl-group to the sn-1 position of sn-glycerol 3-phosphate to form 1-acyl-sn-glycerol 3-phosphate (lysophosphatidic acid or LPA). Third, the enzyme 1-acyl-sn-glycerol-3-phosphate acyltransferase converts LPA into phosphatidic acid (PA or 1,2-diacyl-sn-glycerol 3-phosphate) by esterifying an acyl-group to the sn-2 position of the glycerol backbone. PA is then transferred to the inner mitochondrial membrane to continue cardiolipin synthesis. Fourth, magnesium-dependent phosphatidate cytidylyltransferase catalyzes the conversion of PA into CDP-diacylglycerol. Fifth, CDP-diacylglycerol--glycerol-3-phosphate 3-phosphatidyltransferase synthesizes phosphatidylglycerophosphate (PGP). Sixth, phosphatidylglycerophosphatase and protein-tyrosine phosphatase dephosphorylates PGP to form phosphatidylglycerol (PG). Last, cardiolipin synthase catalyzes the synthesis of cardiolipin by transferring a phosphatidyl group from a second CDP-diacylglycerol to PG. It requires a divalent metal cation cofactor.

## Steps
1. NADH + Dihydroxyacetone phosphate + Hydrogen Ion => NAD + Glycerol 3-phosphate; catalyst: Glycerol-3-phosphate dehydrogenase [NAD(+)], cytoplasmic (Gpd1)
2. Palmityl-CoA + Glycerol 3-phosphate => Coenzyme A + LPA(16:0/0:0); catalyst: Glycerol-3-phosphate acyltransferase 1, mitochondrial (Gpam)
3. Stearoyl-CoA + LPA(16:0/0:0) => Coenzyme A + PA(16:0/18:0); catalyst: 1-acyl-sn-glycerol-3-phosphate acyltransferase epsilon (Agpat5)
4. Transport: PA(16:0/18:0) [Mitochondrial Outer Membrane] => PA(16:0/18:0) [Mitochondrial Inner Membrane]
5. Cytidine triphosphate + PA(16:0/18:0) => CDP-DG(16:0/18:0) + Pyrophosphate; catalyst: Phosphatidate cytidylyltransferase 2 (Cds2); EC 2.7.7.41
6. CDP-DG(16:0/18:0) + Glycerol 3-phosphate => Cytidine monophosphate + PGP(16:0/18:0); catalyst: CDP-diacylglycerol--glycerol-3-phosphate 3-phosphatidyltransferase, mitochondrial (Pgs1); EC 2.7.8.5
7. Water + PGP(16:0/18:0) => PG(16:0/18:0) + Phosphate; catalyst: Phosphatidylglycerophosphatase and protein-tyrosine phosphatase 1 (Ptpmt1)
8. CDP-DG(16:0/18:1(9Z)) + PG(16:0/18:0) => Cytidine monophosphate + CL(16:0/18:0/16:0/18:1(9Z)); catalyst: Cardiolipin synthase (CMP-forming) (Crls1)

## Linked pathways
Glycolysis via Dihydroxyacetone phosphate

## Proteins
Glycerol-3-phosphate acyltransferase 1, mitochondrial (Gpam, Q61586); Phosphatidylglycerophosphatase and protein-tyrosine phosphatase 1 (Ptpmt1, Q66GT5); CDP-diacylglycerol--glycerol-3-phosphate 3-phosphatidyltransferase, mitochondrial (Pgs1, Q8BHF7); Phosphatidate cytidylyltransferase 2 (Cds2, Q99L43); 1-acyl-sn-glycerol-3-phosphate acyltransferase epsilon (Agpat5, Q9D1E8); Cardiolipin synthase (CMP-forming) (Crls1, Q80ZM8); Glycerol-3-phosphate dehydrogenase [NAD(+)], cytoplasmic (Gpd1, P13707)

## Metabolites
CDP-DG(16:0/18:0); CDP-DG(16:0/18:1(9Z)); CL(16:0/18:0/16:0/18:1(9Z)); Coenzyme A; Cytidine monophosphate; Cytidine triphosphate; Dihydroxyacetone phosphate; Glycerol 3-phosphate; Hydrogen Ion; LPA(16:0/0:0); NAD; NADH; PA(16:0/18:0); PG(16:0/18:0); PGP(16:0/18:0); Palmityl-CoA; Phosphate; Pyrophosphate; Stearoyl-CoA; Water